Phenylalanine, tyrosine and tryptophan biosynthesis in an organism or community that the file does not name
Subsystem of ZS_bin_23_pep (JianfengLiu1/Biohydrogen_GEMs_iMeta), a genome-scale metabolic model of an organism or community that the file does not name. It holds 4 reactions and 2 genes.
The model file names no subsystems; reactions are grouped by the subsystem or pathway that their identifiers have in BiGG, VMH, KEGG or MetaCyc, so a group may be only a fragment of its pathway.

1. Prephenate transaminase (AROAT)
   L-Glutamate + H+ + Prephenate <=> L-Arogenate + 2-Oxoglutarate  (cytosol)

2. ARNO
   L-Arogenate + NAD+ => CO2 + H+ + NADH + L-Tyrosine  (cytosol)
   Genes: ZS_bin_23_GM001176

3. L-Arogenate hydro-lyase (AROH), EC 4.2.1.51, 4.2.1.91
   L-Arogenate => CO2 + H2O + L-Phenylalanine  (cytosol)
   Genes: ZS_bin_23_GM001180

4. Anthranilate synthase 2 (ANS2), EC 4.1.3.27
   Chorismate + Ammonium => Anthranilate + H2O + H+ + Pyruvate  (cytosol)

Genes: ZS_bin_23_GM001176, ZS_bin_23_GM001180